Lactobacillus rhamnosus strain LR5 (Tjmoutinho/Lactobacillus): Chloroalkane and chloroalkene degradation
Organism: Lacticaseibacillus rhamnosus
3 reactions and 3 genes.
The model file names no subsystems; reactions are grouped by the subsystem or pathway that their identifiers have in BiGG, VMH, KEGG or MetaCyc, so a group may be only a fragment of its pathway.

1. trans-3-Chloro-2-propene-1-ol:NAD+ oxidoreductase (rxn14054_c), EC 1.1.1.1
   NAD + trans-3-Chloro-2-propene-1-ol ⇌ NADH + H+ + 3-Chloroallyl aldehyde  (cytosol)
   Genes: 47715_._310_._peg_._2691 or 47715_._310_._peg_._701

2. cis-3-Chloro-2-propene-1-ol:NAD+ oxidoreductase (rxn14089_c), EC 1.1.1.1
   NAD + cis-3-Chloro-2-propene-1-ol ⇌ NADH + H+ + cis-3-Chloroallyl aldehyde  (cytosol)
   Genes: 47715_._310_._peg_._2691 or 47715_._310_._peg_._701

3. dichloromethane chloride-lyase (adding H2O; chloride-hydrolysing; formaldehyde-forming) (rxn00428_c), EC 4.5.1.3
   H2O + Dichloromethane ⇌ Formaldehyde + 2 H+ + 2 Cl-  (cytosol)
   Genes: 47715_._310_._peg_._853

Genes: 47715_._310_._peg_._2691, 47715_._310_._peg_._701, 47715_._310_._peg_._853